One subsystem of 1196160.3 (emmamglass/PATHGENN), a genome-scale metabolic model of Listeria monocytogenes serotype 4b str. 81-0592: 3 reactions and 3 genes.
The model file names no subsystems; reactions are grouped by the subsystem or pathway that their identifiers have in BiGG, VMH, KEGG or MetaCyc, so a group may be only a fragment of its pathway.
The model names genes by KEGG entries, such as wci:WS105_0555. These are probably homologs, not this organism's own genes.

1. Biotin:CoA ligase (AMP-forming), EC 6.2.1.11, 6.3.4.10, 6.3.4.11
   BIOT + ATP → Biotinyl-5-AMP + PPi  (cytosol)
   Genes: wci:WS105_0555 or lmf:LMOf2365_1933

2. Biotinyl-5'-AMP:apo-[carboxylase] ligase (AMP-forming), EC 6.3.4.10, 6.3.4.11, 6.3.4.15
   Apo-[carboxylase] + Biotinyl-5-AMP ⇌ AMP + 2 H+ + Holo-[carboxylase]  (cytosol)
   Genes: wci:WS105_0555 or lmf:LMOf2365_1933

3. 7,8-Diaminononanoate:carbon-dioxide cyclo-ligase, EC 6.3.3.3
   7-8-Diaminononanoate + ATP + CO2 → Dethiobiotin + ADP + Phosphate + 3 H+  (cytosol)
   Genes: sgl:SG1466

Genes: wci:WS105_0555, lmf:LMOf2365_1933, sgl:SG1466

Subsystem: Biotin metabolism